# Sulfur cycle - Helicobacter gastrocanis
KEGG pathway hgs01320
Organism: Helicobacter gastrocanis (Prokaryotes > Bacteria > Campylobacterota > Helicobacter)
Derived from the reference map by orthology, which does not show that the pathway is active here.
Only part of this genome's gene assignments is listed here.
Class: Pathway map

Reactions
- Hydrogen sulfide => L-Cysteine. O-Acetyl-L-serine + Hydrogen sulfide <=> L-Cysteine + Acetate (R00897, EC 2.5.1.47). Catalysed by cysteine synthase: cysK_1 (NHP190003_11740), cysK_2 (NHP190003_14110).

Modules complete in this genome
- Cysteine biosynthesis, serine => cysteine (M00021)
